# Histidine metabolism - rtea
KEGG pathway rtea00340
Organism: rtea
The steps and any description are KEGG's general ones. This genome's genes are matched to them by orthology.
Class: Metabolism > Amino acid metabolism

Reactions:
  1-(5-Phospho-D-ribosyl)-ATP => Phosphoribosyl-AMP. 1-(5-Phospho-D-ribosyl)-ATP + H2O <=> Phosphoribosyl-AMP + Diphosphate (R04035, EC 3.6.1.31). Catalysed by phosphoribosyl-ATP pyrophosphohydrolase: HK414_22655.
  Phosphoribosyl-AMP => 5-(5-Phospho-D-ribosylaminoformimino)-1-(5-phosphoribosyl)-imidazole-4-carboxamide. Phosphoribosyl-AMP + H2O <=> 5-(5-Phospho-D-ribosylaminoformimino)-1-(5-phosphoribosyl)-imidazole-4-carboxamide (R04037, EC 3.5.4.19). Catalysed by phosphoribosyl-AMP cyclohydrolase: hisI (HK414_22660).
  N-(5'-Phospho-D-1'-ribulosylformimino)-5-amino-1-(5''-phospho-D-ribosyl)-4-imidazolecarboxamide => D-erythro-1-(Imidazol-4-yl)glycerol 3-phosphate. N-(5'-Phospho-D-1'-ribulosylformimino)-5-amino-1-(5''-phospho-D-ribosyl)-4-imidazolecarboxamide + L-Glutamine <=> D-erythro-1-(Imidazol-4-yl)glycerol 3-phosphate + 1-(5'-Phosphoribosyl)-5-amino-4-imidazolecarboxamide + L-Glutamate (R04558, EC 4.3.2.10). Catalysed by imidazole glycerol-phosphate synthase subunit HisH: hisH (HK414_22675).
